# Carbon metabolism - Prochlorococcus marinus subsp. marinus CCMP1375
KEGG pathway pma01200
Organism: Prochlorococcus marinus subsp. marinus CCMP1375 (Prokaryotes > Bacteria > Cyanobacteriota > Prochlorococcus)
The steps and any description are KEGG's general ones. This genome's genes are matched to them by orthology.
Class: Pathway map

Carbon metabolism is the most basic aspect of life. This map presents an overall view of central carbon metabolism, where the number of carbons is shown for each compound denoted by a circle, excluding a cofactor (CoA, CoM, THF, or THMPT) that is replaced by an asterisk. The map contains carbon utilization pathways of glycolysis (map00010), pentose phosphate pathway (map00030), and citrate cycle (map00020), and six known carbon fixation pathways (map00710 and map00720) as well as some pathways of methane metabolism (map00680). The six carbon fixation pathways are: (1) reductive pentose phosphate cycle (Calvin cycle) in plants and cyanobacteria that perform oxygenic photosynthesis, (2) reductive citrate cycle in photosynthetic green sulfur bacteria and some chemolithoautotrophs, (3) 3-hydroxypropionate bi-cycle in photosynthetic green nonsulfur bacteria, two variants of 4-hydroxybutyrate pathways in Crenarchaeota called (4) hydroxypropionate-hydroxybutyrate cycle and (5) dicarboxylate-hydroxybutyrate cycle, and (6) reductive acetyl-CoA pathway in methanogenic bacteria.

Reductive pentose phosphate cycle (Calvin cycle) (module M00165, complete in this genome):
(1) CO2 + D-Ribulose 1,5-bisphosphate => 3-Phospho-D-glycerate. D-Ribulose 1,5-bisphosphate + CO2 + H2O <=> 2 3-Phospho-D-glycerate (R00024, EC 4.1.1.39). Catalysed by ribulose-bisphosphate carboxylase large chain: rbcL (Pro_0551); ribulose-bisphosphate carboxylase small chain: rbcS (Pro_0552).
(2) 3-Phospho-D-glycerate <=> 3-Phospho-D-glyceroyl phosphate. ATP + 3-Phospho-D-glycerate <=> ADP + 3-Phospho-D-glyceroyl phosphate (R01512, EC 2.7.2.3). Catalysed by phosphoglycerate kinase: pgk (Pro_0221).
(3) 3-Phospho-D-glyceroyl phosphate <=> D-Glyceraldehyde 3-phosphate. D-Glyceraldehyde 3-phosphate + Orthophosphate + NAD+ <=> 3-Phospho-D-glyceroyl phosphate + NADH + H+ (R01061, EC 1.2.1.59). Catalysed by glyceraldehyde-3-phosphate dehydrogenase (NAD(P)+) (phosphorylating): gap2 (Pro_0023). Alternatively: D-Glyceraldehyde 3-phosphate + Orthophosphate + NADP+ <=> 3-Phospho-D-glyceroyl phosphate + NADPH + H+ (R01063, EC 1.2.1.59). Catalysed by glyceraldehyde-3-phosphate dehydrogenase (NAD(P)+) (phosphorylating): gap2.
(4) D-Glyceraldehyde 3-phosphate <=> Glycerone phosphate (R01015, EC 5.3.1.1). Catalysed by triosephosphate isomerase (TIM): tpi (Pro_0901).
(5) D-Glyceraldehyde 3-phosphate + Glycerone phosphate <=> D-Fructose 1,6-bisphosphate. D-Fructose 1,6-bisphosphate <=> Glycerone phosphate + D-Glyceraldehyde 3-phosphate (R01068, EC 4.1.2.13). Catalysed by fructose-bisphosphate aldolase, class I: fda (Pro_0856); fructose-bisphosphate aldolase, class II: cbbA (Pro_0855).
(6) D-Fructose 1,6-bisphosphate => D-Fructose 6-phosphate. D-Fructose 1,6-bisphosphate + H2O <=> D-Fructose 6-phosphate + Orthophosphate (R00762, EC 3.1.3.11). Catalysed by fructose-1,6-bisphosphatase II / sedoheptulose-1,7-bisphosphatase: glpX (Pro_0840).
(7) D-Fructose 6-phosphate + D-Glyceraldehyde 3-phosphate <=> D-Erythrose 4-phosphate + D-Xylulose 5-phosphate (R01067, EC 2.2.1.1). Catalysed by transketolase: Pro_1280, Pro_1281, tktA (Pro_1770).
(8) D-Erythrose 4-phosphate + Glycerone phosphate => Sedoheptulose 1,7-bisphosphate. Sedoheptulose 1,7-bisphosphate <=> Glycerone phosphate + D-Erythrose 4-phosphate (R01829, EC 4.1.2.13). Catalysed by fructose-bisphosphate aldolase, class I: fda; fructose-bisphosphate aldolase, class II: cbbA.
(9) From the product of step 7: D-Erythrose 4-phosphate + D-Fructose 6-phosphate <=> Sedoheptulose 7-phosphate + D-Glyceraldehyde 3-phosphate. Sedoheptulose 7-phosphate + D-Glyceraldehyde 3-phosphate <=> D-Erythrose 4-phosphate + D-Fructose 6-phosphate (R08575, EC 2.2.1.2). Catalysed by transaldolase: tal (Pro_0519).
(10) From the product of step 8: Sedoheptulose 1,7-bisphosphate => Sedoheptulose 7-phosphate. Sedoheptulose 1,7-bisphosphate + H2O <=> Sedoheptulose 7-phosphate + Orthophosphate (R01845, EC 3.1.3.11, 3.1.3.37). Catalysed by fructose-1,6-bisphosphatase II / sedoheptulose-1,7-bisphosphatase: glpX.
(11) Sedoheptulose 7-phosphate + D-Glyceraldehyde 3-phosphate <=> D-Ribose 5-phosphate + D-Xylulose 5-phosphate (R01641, EC 2.2.1.1). Catalysed by transketolase: Pro_1280, Pro_1281, tktA.
(12) D-Ribose 5-phosphate <=> D-Ribulose 5-phosphate (R01056, EC 5.3.1.6). Catalysed by ribose 5-phosphate isomerase A: rpi (Pro_1644).
(13) From the product of step 11: D-Xylulose 5-phosphate <=> D-Ribulose 5-phosphate. D-Ribulose 5-phosphate <=> D-Xylulose 5-phosphate (R01529, EC 5.1.3.1). Catalysed by ribulose-phosphate 3-epimerase: rpe (Pro_0839).
(14) D-Ribulose 5-phosphate => D-Ribulose 1,5-bisphosphate. ATP + D-Ribulose 5-phosphate <=> ADP + D-Ribulose 1,5-bisphosphate (R01523, EC 2.7.1.19). Catalysed by phosphoribulokinase: prk (Pro_0861).

Pentose phosphate pathway (Pentose phosphate cycle) (module M00004, complete in this genome):
(1) beta-D-Glucose 6-phosphate => D-Glucono-1,5-lactone 6-phosphate. beta-D-Glucose 6-phosphate + NADP+ <=> D-Glucono-1,5-lactone 6-phosphate + NADPH + H+ (R02736, EC 1.1.1.363, 1.1.1.49). Catalysed by glucose-6-phosphate 1-dehydrogenase: zwf (Pro_1124). Alternatively: beta-D-Glucose 6-phosphate + NAD+ <=> D-Glucono-1,5-lactone 6-phosphate + NADH + H+ (R10907, EC 1.1.1.363). Catalysed by glucose-6-phosphate 1-dehydrogenase: zwf.
(2) D-Glucono-1,5-lactone 6-phosphate => 6-Phospho-D-gluconate. D-Glucono-1,5-lactone 6-phosphate + H2O <=> 6-Phospho-D-gluconate (R02035, EC 3.1.1.31). Catalysed by 6-phosphogluconolactonase: nagB (Pro_0844).
(3) 6-Phospho-D-gluconate => D-Ribulose 5-phosphate. 6-Phospho-D-gluconate + NADP+ <=> D-Ribulose 5-phosphate + CO2 + NADPH + H+ (R01528, EC 1.1.1.44). Catalysed by 6-phosphogluconate dehydrogenase: gnd (Pro_0843). Alternatively: 6-Phospho-D-gluconate + NAD+ <=> D-Ribulose 5-phosphate + CO2 + NADH + H+ (R10221, EC 1.1.1.343). Catalysed by 6-phosphogluconate dehydrogenase: gnd.
(4) D-Ribulose 5-phosphate <=> D-Xylulose 5-phosphate. Reaction R01529 (rpe), as in step 13 of module M00165.
(5) From the product of step 3: D-Ribulose 5-phosphate <=> D-Ribose 5-phosphate. Reaction R01056 (rpi), as in step 12 of module M00165.
(6) D-Ribose 5-phosphate + D-Xylulose 5-phosphate <=> Sedoheptulose 7-phosphate + D-Glyceraldehyde 3-phosphate. Reaction R01641 (Pro_1280, Pro_1281, tktA), as in step 11 of module M00165.
(7) Sedoheptulose 7-phosphate + D-Glyceraldehyde 3-phosphate <=> D-Erythrose 4-phosphate + D-Fructose 6-phosphate. Reaction R08575 (tal), as in step 9 of module M00165.
(8) D-Erythrose 4-phosphate + D-Xylulose 5-phosphate <=> D-Fructose 6-phosphate + D-Glyceraldehyde 3-phosphate. Reaction R01067 (Pro_1280, Pro_1281, tktA), as in step 7 of module M00165.
(9) D-Fructose 6-phosphate <=> alpha-D-Glucose 6-phosphate. alpha-D-Glucose 6-phosphate <=> D-Fructose 6-phosphate (R13199, EC 5.3.1.9). Catalysed by glucose-6-phosphate isomerase: pgi (Pro_0946).
(10) alpha-D-Glucose 6-phosphate <=> beta-D-Glucose 6-phosphate (R02739, EC 5.3.1.9). Catalysed by glucose-6-phosphate isomerase: pgi.

Glycolysis, core module involving three-carbon compounds (module M00002, complete in this genome):
(1) Glycerone phosphate <=> D-Glyceraldehyde 3-phosphate. Reaction R01015 (tpi), as in step 4 of module M00165.
(2) D-Glyceraldehyde 3-phosphate <=> 3-Phospho-D-glyceroyl phosphate. Reaction R01061 (gap2), as in step 3 of module M00165. Alternatively: Reaction R01063 (gap2), as in step 3 of module M00165.
(3) 3-Phospho-D-glyceroyl phosphate <=> 3-Phospho-D-glycerate. Reaction R01512 (pgk), as in step 2 of module M00165.
(4) 3-Phospho-D-glycerate <=> 2-Phospho-D-glycerate. 2-Phospho-D-glycerate <=> 3-Phospho-D-glycerate (R01518, EC 5.4.2.12). Catalysed by 2,3-bisphosphoglycerate-independent phosphoglycerate mutase: gpmI (Pro_1587).
(5) 2-Phospho-D-glycerate <=> Phosphoenolpyruvate. 2-Phospho-D-glycerate <=> Phosphoenolpyruvate + H2O (R00658, EC 4.2.1.11). Catalysed by enolase 1/2/3: eno (Pro_0235).
(6) Phosphoenolpyruvate => Pyruvate. ATP + Pyruvate <=> ADP + Phosphoenolpyruvate (R00200, EC 2.7.1.40). Catalysed by pyruvate kinase: pykF (Pro_0923).

Glycine cleavage system (module M00621, complete in this genome):
(1) Glycine + Lipoylprotein <=> [Protein]-S8-aminomethyldihydrolipoyllysine + CO2 (R03425, EC 1.4.4.2). Catalysed by glycine cleavage system P protein (glycine dehydrogenase): gcvP (Pro_1829).
(2) [Protein]-S8-aminomethyldihydrolipoyllysine + Tetrahydrofolate <=> Dihydrolipoylprotein + 5,10-Methylenetetrahydrofolate + Ammonia (R04125, EC 2.1.2.10). Catalysed by glycine cleavage system T protein (aminomethyltransferase): gcvT (Pro_1851).
(3) Dihydrolipoylprotein => Lipoylprotein. Dihydrolipoylprotein + NAD+ <=> Lipoylprotein + NADH + H+ (R03815, EC 1.8.1.4). Catalysed by dihydrolipoyl dehydrogenase: lpd (Pro_1372).
(4) From the substrate of step 2: Glycine + Tetrahydrofolate => Ammonia + 5,10-Methylenetetrahydrofolate. Glycine + Tetrahydrofolate + NAD+ <=> 5,10-Methylenetetrahydrofolate + Ammonia + CO2 + NADH + H+ (R01221, EC 1.4.1.27). Catalysed by glycine cleavage system P protein (glycine dehydrogenase): gcvP; dihydrolipoyl dehydrogenase: lpd; glycine cleavage system T protein (aminomethyltransferase): gcvT; glycine cleavage system H protein: gcvH (Pro_1830).

Citrate cycle, first carbon oxidation, oxaloacetate => 2-oxoglutarate (module M00010, complete in this genome):
(1) Oxaloacetate + Acetyl-CoA <=> Citrate. Citrate + CoA <=> Acetyl-CoA + H2O + Oxaloacetate (R00351, EC 2.3.3.5). Catalysed by 2-methylcitrate synthase: gltA (Pro_0185).
(2) Citrate => Isocitrate. Citrate <=> cis-Aconitate + H2O (R01325, EC 4.2.1.3). Catalysed by aconitate hydratase 2 / 2-methylisocitrate dehydratase: acnB (Pro_1866). Then: Isocitrate <=> cis-Aconitate + H2O (R01900, EC 4.2.1.3). Catalysed by aconitate hydratase 2 / 2-methylisocitrate dehydratase: acnB. Alternatively: Citrate <=> Isocitrate (R01324, EC 4.2.1.3). Catalysed by aconitate hydratase 2 / 2-methylisocitrate dehydratase: acnB.
(3) Isocitrate => 2-Oxoglutarate. Isocitrate + NADP+ <=> Oxalosuccinate + NADPH + H+ (R01899, EC 1.1.1.42). Catalysed by isocitrate dehydrogenase: icd (Pro_1752). Then: Oxalosuccinate <=> 2-Oxoglutarate + CO2 (R00268, EC 1.1.1.42). Catalysed by isocitrate dehydrogenase: icd. Alternatively: Isocitrate + NADP+ <=> 2-Oxoglutarate + CO2 + NADPH + H+ (R00267, EC 1.1.1.42). Catalysed by isocitrate dehydrogenase: icd.

Cysteine biosynthesis, serine => cysteine (module M00021, complete in this genome):
(1) L-Serine => O-Acetyl-L-serine. L-Serine + Acetyl-CoA <=> O-Acetyl-L-serine + CoA (R00586, EC 2.3.1.30). Catalysed by serine O-acetyltransferase: cysE (Pro_1800).
(2) O-Acetyl-L-serine + Hydrogen sulfide => L-Cysteine. O-Acetyl-L-serine + Hydrogen sulfide <=> L-Cysteine + Acetate (R00897, EC 2.5.1.47). Catalysed by cysteine synthase: cysK (Pro_0143), cysK (Pro_0403).

Photorespiration (module M00532, partly present):
(1) D-Ribulose 1,5-bisphosphate => 2-Phosphoglycolate + 3-Phospho-D-glycerate. D-Ribulose 1,5-bisphosphate + Oxygen <=> 3-Phospho-D-glycerate + 2-Phosphoglycolate (R03140, EC 4.1.1.39). Catalysed by ribulose-bisphosphate carboxylase large chain: rbcL; ribulose-bisphosphate carboxylase small chain: rbcS.
(2) 2-Phosphoglycolate => Glycolate. Reaction R01334. No gene is listed for this step.
(3) Glycolate + Oxygen => Glyoxylate + Hydrogen peroxide. Reaction R00475. No gene is listed for this step.
(4) Hydrogen peroxide => Oxygen. Reaction R00009. No gene is listed for this step.
(5) From the product of step 3: Glyoxylate + L-Glutamate => 2-Oxoglutarate + Glycine. Glycine + 2-Oxoglutarate <=> Glyoxylate + L-Glutamate (R00372, EC 2.6.1.44). Catalysed by alanine-glyoxylate transaminase / serine-glyoxylate transaminase / serine-pyruvate transaminase: Pro_1037.
* Alternative to step 5: Glyoxylate => Glycine. L-Alanine + Glyoxylate <=> Pyruvate + Glycine (R00369, EC 2.6.1.44). Catalysed by alanine-glyoxylate transaminase / serine-glyoxylate transaminase / serine-pyruvate transaminase: Pro_1037.
(6) Glycine => L-Serine. 5,10-Methylenetetrahydrofolate + Glycine + H2O <=> Tetrahydrofolate + L-Serine (R00945, EC 2.1.2.1). Catalysed by glycine hydroxymethyltransferase: glyA (Pro_0290).
(7) L-Serine + Glyoxylate <=> Hydroxypyruvate + Glycine (R00588, EC 2.6.1.45). Catalysed by alanine-glyoxylate transaminase / serine-glyoxylate transaminase / serine-pyruvate transaminase: Pro_1037.
(8) Hydroxypyruvate => D-Glycerate. Reaction R01388 or R01392. No gene is listed for this step.
(9) D-Glycerate => 3-Phospho-D-glycerate. ATP + D-Glycerate <=> ADP + 3-Phospho-D-glycerate (R01514, EC 2.7.1.31). Catalysed by D-glycerate 3-kinase: Pro_0730.
(10) From the product of step 7: Glycine => Ammonia. Reaction R01221 (gcvP, lpd, gcvT, gcvH), as in step 4 of module M00621.

Citrate cycle (TCA cycle, Krebs cycle) (module M00009, partly present):
(1) Acetyl-CoA + Oxaloacetate <=> Citrate. Reaction R00351 (gltA), as in step 1 of module M00010.
(2) Citrate => Isocitrate. Reaction R01325 (acnB), as in step 2 of module M00010. Then: Reaction R01900 (acnB), as in step 2 of module M00010. Alternatively: Reaction R01324 (acnB), as in step 2 of module M00010.
(3) Isocitrate => 2-Oxoglutarate. Reaction R01899 (icd), as in step 3 of module M00010. Then: Reaction R00268 (icd), as in step 3 of module M00010. Alternatively: Reaction R00267 (icd), as in step 3 of module M00010.
(4) 2-Oxoglutarate + Enzyme N6-(lipoyl)lysine => [Dihydrolipoyllysine-residue succinyltransferase] S-succinyldihydrolipoyllysine. Reaction R00621 then R03316 or R01700. No gene is listed for this step.
(5) [Dihydrolipoyllysine-residue succinyltransferase] S-succinyldihydrolipoyllysine => Succinyl-CoA + Enzyme N6-(dihydrolipoyl)lysine. Reaction R02570. No gene is listed for this step.
(6) Enzyme N6-(dihydrolipoyl)lysine => Enzyme N6-(lipoyl)lysine. Enzyme N6-(dihydrolipoyl)lysine + NAD+ <=> Enzyme N6-(lipoyl)lysine + NADH + H+ (R07618, EC 1.8.1.4). Catalysed by dihydrolipoyl dehydrogenase: lpd.
(7) Succinyl-CoA <=> Succinate. Reaction R00405 or R00432 or R00727 or R10343. No gene is listed for this step.
(8) Succinate <=> Fumarate. Quinone + Succinate <=> Hydroquinone + Fumarate (R02164, EC 1.3.5.1). Catalysed by succinate dehydrogenase flavoprotein subunit: sdhA (Pro_0699); succinate dehydrogenase iron-sulfur subunit: sdhB (Pro_0700); succinate dehydrogenase cytochrome b subunit: Pro_0698.
(9) Fumarate <=> (S)-Malate. (S)-Malate <=> Fumarate + H2O (R01082, EC 4.2.1.2). Catalysed by fumarate hydratase, class II: fumC (Pro_1620).
(10) (S)-Malate => Oxaloacetate. (S)-Malate + Quinone <=> Oxaloacetate + Hydroquinone (R00361, EC 1.1.5.4). Catalysed by malate dehydrogenase (quinone): mqoA (Pro_0418).

Further reactions:
* Acetyl-CoA => Malonyl-CoA. ATP + Acetyl-CoA + HCO3- <=> ADP + Orthophosphate + Malonyl-CoA (R00742, EC 6.4.1.2). Catalysed by acetyl-CoA carboxylase, biotin carboxylase subunit: accC (Pro_0074); acetyl-CoA carboxylase carboxyl transferase subunit alpha: accA (Pro_0534); acetyl-CoA carboxylase carboxyl transferase subunit beta: accD (Pro_0859); acetyl-CoA carboxylase biotin carboxyl carrier protein: accB (Pro_0027).
* Phosphoenolpyruvate => Oxaloacetate. Orthophosphate + Oxaloacetate <=> H2O + Phosphoenolpyruvate + CO2 (R00345, EC 4.1.1.31). Catalysed by phosphoenolpyruvate carboxylase: ppc (Pro_1730).
* alpha-D-Glucose => alpha-D-Glucose 6-phosphate. ATP + alpha-D-Glucose <=> ADP + alpha-D-Glucose 6-phosphate (R01786, EC 2.7.1.2). Catalysed by glucokinase: glk (Pro_1065).
* Acetate => Acetyl-CoA. ATP + Acetate + CoA <=> AMP + Diphosphate + Acetyl-CoA (R00235, EC 6.2.1.1). Catalysed by acetyl-CoA synthetase: acs (Pro_1041).
* 10-Formyltetrahydrofolate => 5,10-Methenyltetrahydrofolate. 5,10-Methenyltetrahydrofolate + H2O <=> 10-Formyltetrahydrofolate + H+ (R01655, EC 3.5.4.9). Catalysed by methylenetetrahydrofolate dehydrogenase (NADP+) / methenyltetrahydrofolate cyclohydrolase: folD (Pro_1130).
* 5,10-Methenyltetrahydrofolate => 5,10-Methylenetetrahydrofolate. 5,10-Methylenetetrahydrofolate + NADP+ <=> 5,10-Methenyltetrahydrofolate + NADPH (R01220, EC 1.5.1.5). Catalysed by methylenetetrahydrofolate dehydrogenase (NADP+) / methenyltetrahydrofolate cyclohydrolase: folD.
* 5,10-Methylenetetrahydrofolate => 5-Methyltetrahydrofolate. 5-Methyltetrahydrofolate + NAD+ <=> 5,10-Methylenetetrahydrofolate + NADH + H+ (R07168, EC 1.5.1.54). Catalysed by methylenetetrahydrofolate reductase (NADH): metF (Pro_0176).
* 2-Dehydro-3-deoxy-6-phospho-D-gluconate <=> D-Glyceraldehyde 3-phosphate + Pyruvate (R05605, EC 4.1.2.14). Catalysed by 2-dehydro-3-deoxyphosphogluconate aldolase / (4S)-4-hydroxy-2-oxoglutarate aldolase: eda (Pro_0254).
* 3-Phospho-D-glycerate => 3-Phosphonooxypyruvate. 3-Phospho-D-glycerate + NAD+ <=> 3-Phosphonooxypyruvate + NADH + H+ (R01513, EC 1.1.1.95). Catalysed by D-3-phosphoglycerate dehydrogenase / 2-oxoglutarate reductase: serA (Pro_1436).
* D-Ribose 5-phosphate <=> 5-Phospho-alpha-D-ribose 1-diphosphate. ATP + D-Ribose 5-phosphate <=> AMP + 5-Phospho-alpha-D-ribose 1-diphosphate (R01049, EC 2.7.6.1). Catalysed by ribose-phosphate pyrophosphokinase: prsA (Pro_1118).
* (Z)-But-2-ene-1,2,3-tricarboxylate <=> (2S,3R)-3-Hydroxybutane-1,2,3-tricarboxylate. (2S,3R)-3-Hydroxybutane-1,2,3-tricarboxylate <=> (Z)-But-2-ene-1,2,3-tricarboxylate + H2O (R04425, EC 4.2.1.99). Catalysed by aconitate hydratase 2 / 2-methylisocitrate dehydratase: acnB.
* Pyruvate => Acetyl-CoA. Pyruvate + CoA + NAD+ <=> Acetyl-CoA + CO2 + NADH + H+ (R00209, EC 1.2.1.104). Catalysed by pyruvate dehydrogenase E1 component subunit alpha: acoA (Pro_1362); pyruvate dehydrogenase E1 component subunit beta: acoB (Pro_0766); dihydrolipoyl dehydrogenase: lpd; pyruvate dehydrogenase E2 component (dihydrolipoyllysine-residue acetyltransferase): aceF (Pro_0401).
* 2-Oxoglutarate => Succinyl-CoA. 2-Oxoglutarate + CoA + NAD+ <=> Succinyl-CoA + CO2 + NADH + H+ (R08549, EC 1.2.1.105). Catalysed by dihydrolipoyl dehydrogenase: lpd.
* alpha-D-Glucose 6-phosphate <=> beta-D-Fructose 6-phosphate (R02740, EC 5.3.1.9). Catalysed by glucose-6-phosphate isomerase: pgi.
* L-Serine => Ammonia + Pyruvate. L-Serine <=> Pyruvate + Ammonia (R00220, EC 4.3.1.19). Catalysed by threonine dehydratase: ilvA (Pro_0927).

Modules complete in this genome:
* Cysteine biosynthesis, serine => cysteine (M00021)
* Citrate cycle, first carbon oxidation, oxaloacetate => 2-oxoglutarate (M00010)
* Glycolysis, core module involving three-carbon compounds (M00002)
* Pentose phosphate pathway (Pentose phosphate cycle) (M00004)
* PRPP biosynthesis, ribose-5P => PRPP (M00005)
* Pentose phosphate pathway, oxidative phase, glucose-6P => ribulose-5P (M00006)
* Pentose phosphate pathway, non-oxidative phase, fructose-6P => ribose-5P (M00007)
* Glycine cleavage system (M00621)
* Pyruvate oxidation, pyruvate => acetyl-CoA (M00307)
* Reductive pentose phosphate cycle (Calvin cycle) (M00165)
